# Biosynthesis of secondary metabolites - Haloferax larsenii (part 2 of 2)
KEGG pathway hls01110
Organism: Haloferax larsenii (Prokaryotes > Archaea > Methanobacteriota > Haloferax)
Derived from the reference map by orthology, which does not show that the pathway is active here.

## Further reactions
- D-Mannose 6-phosphate <=> D-Mannose 1-phosphate (R01818, EC 5.4.2.8). Catalysed by phosphomannomutase / phosphoglucomutase: glmM (KU306_04510).
- D-Mannose 1-phosphate <=> GDP-mannose. GTP + D-Mannose 1-phosphate <=> Diphosphate + GDP-mannose (R00885, EC 2.7.7.13). Catalysed by mannose-1-phosphate guanylyltransferase: KU306_06165.
- Indoleglycerol phosphate <=> Indole. Indoleglycerol phosphate <=> Indole + D-Glyceraldehyde 3-phosphate (R02340, EC 4.2.1.20). Catalysed by tryptophan synthase alpha chain: trpA; tryptophan synthase beta chain: trpB.
- L-Methionine <=> S-Adenosyl-L-methionine. Orthophosphate + Diphosphate + S-Adenosyl-L-methionine <=> ATP + L-Methionine + H2O (R00177, EC 2.5.1.6). Catalysed by S-adenosylmethionine synthetase: KU306_13330.
- D-Glucose 1-phosphate <=> dTDP-glucose. dTTP + D-Glucose 1-phosphate <=> Diphosphate + dTDP-glucose (R02328, EC 2.7.7.24). Catalysed by glucose-1-phosphate thymidylyltransferase: KU306_10050, KU306_12715, KU306_12790, KU306_17545, KU306_17580; UDP-N-acetylglucosamine diphosphorylase / glucose-1-phosphate thymidylyltransferase / UDP-N-acetylgalactosamine diphosphorylase / glucosamine-1-phosphate N-acetyltransferase / galactosamine-1-phosphate N-acetyltransferase: KU306_15965, KU306_17485.
- L-Arogenate <=> L-Phenylalanine. L-Arogenate <=> L-Phenylalanine + H2O + CO2 (R00691, EC 4.2.1.51). Catalysed by prephenate dehydratase: pheA.
- Cadaverine => N-Hydroxycadaverine. Cadaverine + FADH2 + Oxygen <=> N-Hydroxycadaverine + FAD + H2O (R13598, EC 1.14.13.-). Catalysed by putrescine/cadaverine/1,3-diaminopropane N-hydroxylase: KU306_18540.
- trans,trans-Farnesyl diphosphate <=> di-trans,poly-cis-Undecaprenyl diphosphate. trans,trans-Farnesyl diphosphate + 8 Isopentenyl diphosphate <=> di-trans,poly-cis-Undecaprenyl diphosphate + 8 Diphosphate (R06447, EC 2.5.1.31). Catalysed by undecaprenyl diphosphate synthase: KU306_01660.
- Acetyl-CoA <=> Malonyl-CoA. ATP + Acetyl-CoA + HCO3- <=> ADP + Orthophosphate + Malonyl-CoA (R00742, EC 6.4.1.2). Catalysed by acetyl-CoA/propionyl-CoA/long-chain acyl-CoA carboxylase, biotin carboxylase, biotin carboxyl carrier protein: KU306_00590; acetyl-CoA/propionyl-CoA carboxylase carboxyl transferase subunit: KU306_00480; acetyl-CoA/propionyl-CoA carboxylase, PccX subunit: KU306_00485.
- Acetaldehyde <=> Acetate. Acetaldehyde + NAD+ + H2O <=> Acetate + NADH + H+ (R00710, EC 1.2.1.3). Catalysed by aldehyde dehydrogenase (NAD+): KU306_10640.
- Acetate <=> Acetyl-CoA. ATP + Acetate + CoA <=> AMP + Diphosphate + Acetyl-CoA (R00235, EC 6.2.1.1). Catalysed by acetyl-CoA synthetase: KU306_07685, acs (KU306_09095), KU306_10855, KU306_12985, acs (KU306_17780), acs (KU306_17790).
- Propanoyl-CoA + Acetyl-CoA <=> 2-Methylacetoacetyl-CoA. Propanoyl-CoA + Acetyl-CoA <=> CoA + 2-Methylacetoacetyl-CoA (R00927, EC 2.3.1.16). Catalysed by acetyl-CoA acyltransferase: KU306_18770, KU306_02990.
- cis-beta-D-Glucosyl-2-hydroxycinnamate <=> cis-2-Hydroxycinnamate. cis-beta-D-Glucosyl-2-hydroxycinnamate + H2O <=> cis-2-Hydroxycinnamate + D-Glucose (R04998, EC 3.2.1.21). Catalysed by beta-glucosidase: KU306_03785.
- Malonyl-CoA <=> Dodecanoyl-[acyl-carrier protein]. Malonyl-CoA + Acetyl-CoA <=> Dodecanoyl-[acyl-carrier protein] (R11671). Catalysed by 3-oxoacyl-[acyl-carrier protein] reductase: fabG (KU306_00945), KU306_06175, KU306_16130.
- L-Aspartate <=> Oxaloacetate. L-Aspartate + 2-Oxoglutarate <=> Oxaloacetate + L-Glutamate (R00355, EC 2.6.1.1). Catalysed by aspartate aminotransferase: KU306_09470, KU306_13070, KU306_16230.
- Oxaloacetate <=> Phosphoenolpyruvate. ATP + Oxaloacetate <=> ADP + Phosphoenolpyruvate + CO2 (R00341, EC 4.1.1.49). Catalysed by phosphoenolpyruvate carboxykinase (ATP): KU306_04965.
- Glycerone phosphate <=> sn-Glycerol 1-phosphate. sn-Glycerol 1-phosphate + NAD+ <=> Glycerone phosphate + NADH + H+ (R05679, EC 1.1.1.261). Catalysed by glycerol-1-phosphate dehydrogenase [NAD(P)+]: KU306_08675.
- sn-Glycerol 1-phosphate <=> 3-(O-Geranylgeranyl)-sn-glycerol 1-phosphate. Geranylgeranyl diphosphate + sn-Glycerol 1-phosphate <=> Diphosphate + 3-(O-Geranylgeranyl)-sn-glycerol 1-phosphate (R04158, EC 2.5.1.41). Catalysed by phosphoglycerol geranylgeranyltransferase: KU306_07960, KU306_10110.
- 3-(O-Geranylgeranyl)-sn-glycerol 1-phosphate <=> 2,3-Bis-(O-geranylgeranyl)-sn-glycerol 1-phosphate. Geranylgeranyl diphosphate + 3-(O-Geranylgeranyl)-sn-glycerol 1-phosphate <=> Diphosphate + 2,3-Bis-(O-geranylgeranyl)-sn-glycerol 1-phosphate (R04520, EC 2.5.1.42). Catalysed by geranylgeranylglycerol-phosphate geranylgeranyltransferase: KU306_12220.
- 2,3-Bis-(O-geranylgeranyl)-sn-glycerol 1-phosphate <=> CDP-2,3-bis-(O-geranylgeranyl)-sn-glycerol. CTP + 2,3-Bis-(O-geranylgeranyl)-sn-glycerol 1-phosphate <=> Diphosphate + CDP-2,3-bis-(O-geranylgeranyl)-sn-glycerol (R08966, EC 2.7.7.67). Catalysed by CDP-2,3-bis-(O-geranylgeranyl)-sn-glycerol synthase: KU306_06355.
- CDP-2,3-bis-(O-geranylgeranyl)-sn-glycerol <=> 2,3-Bis-(O-geranylgeranyl)-sn-glycero-1-phospho-L-serine. CDP-2,3-bis-(O-geranylgeranyl)-sn-glycerol + L-Serine <=> CMP + 2,3-Bis-(O-geranylgeranyl)-sn-glycero-1-phospho-L-serine (R10255, EC 2.7.8.38). Catalysed by archaetidylserine synthase: KU306_10430.
- 2,3-Bis-(O-geranylgeranyl)-sn-glycerol 1-phosphate <=> 2,3-Bis-(O-phytanyl)-sn-glycerol 1-phosphate. 2,3-Bis-(O-phytanyl)-sn-glycerol 1-phosphate + 8 NAD+ <=> 2,3-Bis-(O-geranylgeranyl)-sn-glycerol 1-phosphate + 8 NADH + 8 H+ (R10325, EC 1.3.1.101). Catalysed by digeranylgeranylglycerophospholipid reductase: KU306_03510.
- 2,3-Bis-(O-geranylgeranyl)-sn-glycerol 1-phosphate <=> 2,3-Bis-(O-phytanyl)-sn-glycerol 1-phosphate. 2,3-Bis-(O-phytanyl)-sn-glycerol 1-phosphate + 8 NADP+ <=> 2,3-Bis-(O-geranylgeranyl)-sn-glycerol 1-phosphate + 8 NADPH + 8 H+ (R10326, EC 1.3.1.101). Catalysed by digeranylgeranylglycerophospholipid reductase: KU306_03510.
- 2,3-Bis-(O-geranylgeranyl)-sn-glycerol 1-phosphate <=> 2,3-Bis-(O-phytanyl)-sn-glycerol 1-phosphate. 2,3-Bis-(O-phytanyl)-sn-glycerol 1-phosphate + Acceptor <=> 2,3-Bis-(O-geranylgeranyl)-sn-glycerol 1-phosphate + Reduced acceptor (R10331, EC 1.3.7.11). Catalysed by digeranylgeranylglycerophospholipid reductase: KU306_03510.
- Glycerone phosphate <=> sn-Glycerol 1-phosphate. sn-Glycerol 1-phosphate + NADP+ <=> Glycerone phosphate + NADPH + H+ (R05680, EC 1.1.1.261). Catalysed by glycerol-1-phosphate dehydrogenase [NAD(P)+]: KU306_08675.
- Pyruvate <=> Phosphoenolpyruvate. ATP + Pyruvate + H2O <=> AMP + Phosphoenolpyruvate + Orthophosphate (R00199, EC 2.7.9.2). Catalysed by pyruvate, water dikinase: ppsA (KU306_08625).
- Pyruvate <=> Phosphoenolpyruvate. ATP + Pyruvate <=> ADP + Phosphoenolpyruvate (R00200, EC 2.7.1.40). Catalysed by pyruvate kinase: pyk (KU306_08580).
- Pyruvate <=> Acetyl-CoA. Pyruvate + CoA + NAD+ <=> Acetyl-CoA + CO2 + NADH + H+ (R00209, EC 1.2.1.104). Catalysed by pyruvate dehydrogenase E1 component subunit alpha: KU306_02000, pdhA (KU306_04325), pdhA (KU306_16225); pyruvate dehydrogenase E1 component subunit beta: KU306_04330, KU306_16220; dihydrolipoyl dehydrogenase: lpdA; pyruvate dehydrogenase E2 component (dihydrolipoyllysine-residue acetyltransferase): KU306_04335.
- Pyruvate <=> Acetyl-CoA. 2 Reduced ferredoxin + Acetyl-CoA + CO2 + 2 H+ <=> 2 Oxidized ferredoxin + Pyruvate + CoA (R01196, EC 1.2.7.1, 1.2.7.11). Catalysed by pyruvate ferredoxin oxidoreductase alpha subunit: KU306_11280; pyruvate ferredoxin oxidoreductase beta subunit: KU306_11275; 2-oxoglutarate/2-oxoacid ferredoxin oxidoreductase subunit alpha: KU306_09065; 2-oxoglutarate/2-oxoacid ferredoxin oxidoreductase subunit beta: KU306_09060.
- Sinapyl alcohol <=> Syringyl lignin (R03919, EC 1.11.1.21). Catalysed by catalase-peroxidase: katG (KU306_03780).
- L-Tyrosine <=> 3-(4-Hydroxyphenyl)pyruvate. L-Tyrosine + 2-Oxoglutarate <=> 3-(4-Hydroxyphenyl)pyruvate + L-Glutamate (R00734, EC 2.6.1.1, 2.6.1.9). Catalysed by aspartate aminotransferase: KU306_09470, KU306_13070, KU306_16230; histidinol-phosphate aminotransferase: hisC.
- L-Tyrosine <=> Tyramine. L-Tyrosine <=> Tyramine + CO2 (R00736, EC 4.1.1.25). Catalysed by tyrosine decarboxylase / aspartate 1-decarboxylase: mfnA.
- Coniferyl alcohol <=> Guaiacyl lignin (R02596, EC 1.11.1.21). Catalysed by catalase-peroxidase: katG.
- 4-Coumaryl alcohol <=> p-Hydroxyphenyl lignin (R04007, EC 1.11.1.21). Catalysed by catalase-peroxidase: katG.
- 2-Oxoglutarate <=> Succinyl-CoA. 2 Reduced ferredoxin + Succinyl-CoA + CO2 + 2 H+ <=> 2 Oxidized ferredoxin + 2-Oxoglutarate + CoA (R01197, EC 1.2.7.11, 1.2.7.3). Catalysed by 2-oxoglutarate/2-oxoacid ferredoxin oxidoreductase subunit alpha: KU306_09065; 2-oxoglutarate/2-oxoacid ferredoxin oxidoreductase subunit beta: KU306_09060.
- 2-Oxoglutarate <=> Succinyl-CoA. 2-Oxoglutarate + CoA + NAD+ <=> Succinyl-CoA + CO2 + NADH + H+ (R08549, EC 1.2.1.105). Catalysed by dihydrolipoyl dehydrogenase: lpdA.
- L-Glutamate + L-Aspartate 4-semialdehyde <=> 2-Oxoglutarate + L-2,4-Diaminobutanoate (R06977, EC 2.6.1.76). Catalysed by diaminobutyrate-2-oxoglutarate transaminase: KU306_16090.
- Links L-2,4-Diaminobutanoate and 1,3-Diaminopropane. L-2,4-Diaminobutanoate <=> 1,3-Diaminopropane + CO2 (R07650, EC 4.1.1.86). Catalysed by L-2,4-diaminobutyrate decarboxylase: KU306_16085.
- Protoporphyrin <=> Magnesium protoporphyrin. ATP + Protoporphyrin + Magnesium cation + H2O <=> ADP + Orthophosphate + Magnesium protoporphyrin + 2 H+ (R03877, EC 6.6.1.1). Catalysed by magnesium chelatase subunit D: KU306_03960.
- Heme <=> Heme O. Heme + H2O + trans,trans-Farnesyl diphosphate <=> Heme O + Diphosphate (R07411, EC 2.5.1.141). Catalysed by heme o synthase: cyoE (KU306_09660).
- Heme O <=> Heme A. Heme O + H2O + 2 Acceptor <=> Heme A + 2 Reduced acceptor (R07412, EC 1.17.99.9). Catalysed by heme a synthase: KU306_00905.
- 3-Phospho-D-glycerate <=> 3-Phospho-D-glyceroyl phosphate. ATP + 3-Phospho-D-glycerate <=> ADP + 3-Phospho-D-glyceroyl phosphate (R01512, EC 2.7.2.3). Catalysed by phosphoglycerate kinase: KU306_06990.
- 3-Phospho-D-glycerate <=> 3-Phosphonooxypyruvate. 3-Phospho-D-glycerate + NAD+ <=> 3-Phosphonooxypyruvate + NADH + H+ (R01513, EC 1.1.1.95). Catalysed by D-3-phosphoglycerate dehydrogenase / 2-oxoglutarate reductase: serA (KU306_04380), KU306_07305.
- L-Serine <=> Pyruvate. L-Serine <=> Pyruvate + Ammonia (R00220, EC 4.3.1.19). Catalysed by threonine dehydratase: ilvA (KU306_06905).
- L-Serine <=> O-Phospho-L-serine. O-Phospho-L-serine + H2O <=> L-Serine + Orthophosphate (R00582, EC 3.1.3.3). Catalysed by phosphoserine phosphatase: serB (KU306_04375).
- L-Cystathionine <=> L-Cysteine. L-Cystathionine + H2O <=> L-Cysteine + Ammonia + 2-Oxobutanoate (R01001, EC 4.4.1.1). Catalysed by cystathionine gamma-lyase: KU306_04260.
- 2-(2'-Methylthio)ethylmalic acid <=> 3-(2'-Methylthio)ethylmalic acid (R08620, EC 4.2.1.170). Catalysed by 3-isopropylmalate/(R)-2-methylmalate dehydratase large subunit: leuC.
- 2-Oxo-5-methylthiopentanoic acid <=> Homomethionine. 2-Oxo-5-methylthiopentanoic acid + L-Amino acid <=> Homomethionine + 2-Oxo acid (R08622, EC 2.6.1.-). Catalysed by branched-chain amino acid aminotransferase: KU306_06340, KU306_08090.
- L-Homocysteine <=> L-Methionine. 5-Methyltetrahydropteroyltri-L-glutamate + L-Homocysteine <=> Tetrahydropteroyltri-L-glutamate + L-Methionine (R04405, EC 2.1.1.14). Catalysed by 5-methyltetrahydropteroyltriglutamate--homocysteine methyltransferase: KU306_14840, KU306_14845.
- D-Glycerate <=> 2-Phospho-D-glycerate. D-Glycerate + ATP <=> 2-Phospho-D-glycerate + ADP (R08572, EC 2.7.1.165). Catalysed by glycerate 2-kinase: KU306_12835.
- 2-Phospho-D-glycerate <=> Phosphoenolpyruvate. 2-Phospho-D-glycerate <=> Phosphoenolpyruvate + H2O (R00658, EC 4.2.1.11). Catalysed by enolase 1/2/3: eno (KU306_14680).
- 2-Phospho-D-glycerate <=> 3-Phospho-D-glycerate (R01518, EC 5.4.2.11, 5.4.2.12). Catalysed by 2,3-bisphosphoglycerate-dependent phosphoglycerate mutase: KU306_05195; 2,3-bisphosphoglycerate-independent phosphoglycerate mutase: gpmI (KU306_00765).
- Ammonia <=> L-Glutamine. L-Glutamine + H2O <=> L-Glutamate + Ammonia (R00256, EC 3.5.1.2, 6.3.5.5). Catalysed by carbamoyl-phosphate synthase large subunit: carB; carbamoyl-phosphate synthase small subunit: carA; phosphoribosylformylglycinamidine synthase subunit PurQ / glutaminase: purQ (KU306_02115).
- L-Proline <=> (S)-1-Pyrroline-5-carboxylate. L-Proline + Quinone <=> (S)-1-Pyrroline-5-carboxylate + Hydroquinone (R01253, EC 1.5.5.2). Catalysed by proline dehydrogenase: KU306_06350, KU306_10650.
- ATP + Glycerol <=> ADP + sn-Glycerol 3-phosphate (R00847, EC 2.7.1.30). Catalysed by glycerol kinase: glpK (KU306_12795).
- Links D-Glyceraldehyde and D-Glycerate. D-Glyceraldehyde + NAD+ + H2O <=> D-Glycerate + NADH + H+ (R01752, EC 1.2.1.3). Catalysed by aldehyde dehydrogenase (NAD+): KU306_10640.
- Phosphatidylserine <=> Phosphatidylethanolamine. Phosphatidylserine <=> Phosphatidylethanolamine + CO2 (R02055, EC 4.1.1.65). Catalysed by phosphatidylserine decarboxylase: KU306_05390.
- ADP <=> ATP. ATP + NDP <=> ADP + Nucleoside triphosphate (R00331, EC 2.7.4.6). Catalysed by nucleoside-diphosphate kinase: ndk (KU306_14860).
- S-Adenosylmethioninamine + Putrescine <=> Spermidine. S-Adenosylmethioninamine + Putrescine <=> 5'-Methylthioadenosine + Spermidine (R01920, EC 2.5.1.16). Catalysed by spermidine synthase: KU306_16390.
- sn-Glycerol 3-phosphate <=> Glycerone phosphate. sn-Glycerol 3-phosphate + FAD <=> Glycerone phosphate + FADH2 (R00848, EC 1.1.5.3). Catalysed by glycerol-3-phosphate dehydrogenase: glpA (KU306_12770); glycerol-3-phosphate dehydrogenase subunit B: glpB (KU306_12775); glycerol-3-phosphate dehydrogenase subunit C: KU306_12780.
- D-Fructose 1,6-bisphosphate <=> Glycerone phosphate + D-Glyceraldehyde 3-phosphate (R01068, EC 4.1.2.13). Catalysed by fructose-bisphosphate aldolase, class II: KU306_12555; fructose-bisphosphate aldolase / 2-amino-3,7-dideoxy-D-threo-hept-6-ulosonate synthase: KU306_08485.
- D-Glyceraldehyde 3-phosphate <=> Glycerone phosphate (R01015, EC 5.3.1.1). Catalysed by triosephosphate isomerase (TIM): tpiA (KU306_11250).
- D-Glyceraldehyde 3-phosphate <=> 3-Phospho-D-glyceroyl phosphate. D-Glyceraldehyde 3-phosphate + Orthophosphate + NAD+ <=> 3-Phospho-D-glyceroyl phosphate + NADH + H+ (R01061, EC 1.2.1.12, 1.2.1.59). Catalysed by glyceraldehyde 3-phosphate dehydrogenase (phosphorylating): gap (KU306_06995); glyceraldehyde-3-phosphate dehydrogenase (NAD(P)+) (phosphorylating): KU306_06975.
- D-Glyceraldehyde 3-phosphate <=> 3-Phospho-D-glyceroyl phosphate. D-Glyceraldehyde 3-phosphate + Orthophosphate + NADP+ <=> 3-Phospho-D-glyceroyl phosphate + NADPH + H+ (R01063, EC 1.2.1.59). Catalysed by glyceraldehyde-3-phosphate dehydrogenase (NAD(P)+) (phosphorylating): KU306_06975.
- D-Ribose 5-phosphate <=> 5-Phospho-alpha-D-ribose 1-diphosphate. ATP + D-Ribose 5-phosphate <=> AMP + 5-Phospho-alpha-D-ribose 1-diphosphate (R01049, EC 2.7.6.1). Catalysed by ribose-phosphate pyrophosphokinase: KU306_05825.
- D-Ribose 5-phosphate <=> D-Ribulose 5-phosphate (R01056, EC 5.3.1.6). Catalysed by ribose 5-phosphate isomerase A: rpiA (KU306_05600).
- D-Fructose 6-phosphate <=> D-Fructose 1,6-bisphosphate. D-Fructose 1,6-bisphosphate + H2O <=> D-Fructose 6-phosphate + Orthophosphate (R00762, EC 3.1.3.11). Catalysed by fructose-1,6-bisphosphatase I: KU306_12285.
- L-Aspartate 4-semialdehyde + 6-Deoxy-5-ketofructose 1-phosphate <=> 2-Amino-3,7-dideoxy-D-threo-hept-6-ulosonic acid. L-Aspartate 4-semialdehyde + 6-Deoxy-5-ketofructose 1-phosphate <=> 2-Amino-3,7-dideoxy-D-threo-hept-6-ulosonic acid + Hydroxypyruvaldehyde phosphate (R08568, EC 2.2.1.10). Catalysed by fructose-bisphosphate aldolase / 2-amino-3,7-dideoxy-D-threo-hept-6-ulosonate synthase: KU306_08485.
- 2-Amino-3,7-dideoxy-D-threo-hept-6-ulosonic acid <=> 3-Dehydroquinate. 2-Amino-3,7-dideoxy-D-threo-hept-6-ulosonic acid + H2O + NAD+ <=> 3-Dehydroquinate + Ammonia + NADH + H+ (R08569, EC 1.4.1.24). Catalysed by 3-dehydroquinate synthase II: KU306_08500.
- 2-Oxoadipate <=> Glutaryl-CoA. 2-Oxoadipate + CoA + NAD+ <=> Glutaryl-CoA + CO2 + NADH + H+ (R01933, EC 1.2.1.-). Catalysed by dihydrolipoyl dehydrogenase: lpdA.
- Glutaryl-CoA <=> Crotonoyl-CoA. Glutaryl-CoA + Electron-transferring flavoprotein <=> Crotonoyl-CoA + Reduced electron-transferring flavoprotein + CO2 (R02488, EC 1.3.8.6). Catalysed by glutaryl-CoA dehydrogenase: KU306_05680.
- Indole <=> L-Tryptophan. L-Serine + Indole <=> L-Tryptophan + H2O (R00674, EC 4.2.1.20). Catalysed by tryptophan synthase alpha chain: trpA; tryptophan synthase beta chain: trpB.
- L-Arginine <=> Urea + L-Ornithine. L-Arginine + H2O <=> L-Ornithine + Urea (R00551, EC 3.5.3.1). Catalysed by arginase: rocF (KU306_12940).
- L-Arginine <=> Agmatine. L-Arginine <=> Agmatine + CO2 (R00566, EC 4.1.1.19). Catalysed by arginine decarboxylase: KU306_02735.
- Agmatine <=> Putrescine. Agmatine + H2O <=> Putrescine + Urea (R01157, EC 3.5.3.11). Catalysed by agmatinase: speB (KU306_01760).
- Propanoyl-CoA <=> (S)-Methylmalonyl-CoA. ATP + Propanoyl-CoA + HCO3- <=> ADP + Orthophosphate + (S)-Methylmalonyl-CoA (R01859, EC 6.4.1.3). Catalysed by acetyl-CoA/propionyl-CoA/long-chain acyl-CoA carboxylase, biotin carboxylase, biotin carboxyl carrier protein: KU306_00590; acetyl-CoA/propionyl-CoA carboxylase carboxyl transferase subunit: KU306_00480; acetyl-CoA/propionyl-CoA carboxylase, PccX subunit: KU306_00485.
- Prephenate <=> 3-(4-Hydroxyphenyl)pyruvate. Prephenate + NAD+ <=> 3-(4-Hydroxyphenyl)pyruvate + CO2 + NADH + H+ (R01728, EC 1.3.1.12). Catalysed by prephenate dehydrogenase: KU306_11330.
- Isocitrate <=> Oxalosuccinate. Isocitrate + NADP+ <=> Oxalosuccinate + NADPH + H+ (R01899, EC 1.1.1.42). Catalysed by isocitrate dehydrogenase: icd (KU306_15735).
- Oxalosuccinate <=> 2-Oxoglutarate. Oxalosuccinate <=> 2-Oxoglutarate + CO2 (R00268, EC 1.1.1.42). Catalysed by isocitrate dehydrogenase: icd.
- (S)-Malate <=> Fumarate. (S)-Malate <=> Fumarate + H2O (R01082, EC 4.2.1.2). Catalysed by fumarate hydratase, class II: KU306_14000.
- D-Glucose 1-phosphate <=> alpha-D-Glucose 6-phosphate (R00959, EC 5.4.2.2). Catalysed by phosphomannomutase / phosphoglucomutase: glmM.
- alpha-D-Glucose 6-phosphate <=> beta-D-Glucose 6-phosphate (R02739, EC 5.3.1.9). Catalysed by glucose-6-phosphate isomerase: KU306_02685.
- 6-Phospho-D-gluconate <=> D-Ribulose 5-phosphate. 6-Phospho-D-gluconate + NADP+ <=> D-Ribulose 5-phosphate + CO2 + NADPH + H+ (R01528, EC 1.1.1.44). Catalysed by 6-phosphogluconate dehydrogenase: gnd (KU306_03700).
- 6-Phospho-D-gluconate <=> D-Ribulose 5-phosphate. 6-Phospho-D-gluconate + NAD+ <=> D-Ribulose 5-phosphate + CO2 + NADH + H+ (R10221, EC 1.1.1.343). Catalysed by 6-phosphogluconate dehydrogenase: gnd.
- beta-D-Glucose 6-phosphate <=> D-Glucono-1,5-lactone 6-phosphate. beta-D-Glucose 6-phosphate + NAD+ <=> D-Glucono-1,5-lactone 6-phosphate + NADH + H+ (R10907, EC 1.1.1.388). Catalysed by NAD+ dependent glucose-6-phosphate dehydrogenase: KU306_07145.
- alpha-D-Glucose 6-phosphate <=> beta-D-Fructose 6-phosphate (R02740, EC 5.3.1.9). Catalysed by glucose-6-phosphate isomerase: KU306_02685.
- alpha-D-Glucose 6-phosphate <=> D-Fructose 6-phosphate (R13199, EC 5.3.1.9). Catalysed by glucose-6-phosphate isomerase: KU306_02685.
- D-Glucose 1-phosphate <=> D-Glucose 6-phosphate (R08639, EC 5.4.2.2). Catalysed by phosphomannomutase / phosphoglucomutase: glmM.
- D-Glucose 6-phosphate <=> D-Glucose. ATP + D-Glucose <=> ADP + D-Glucose 6-phosphate (R00299, EC 2.7.1.2). Catalysed by glucokinase: KU306_06615.
- D-Glucose <=> D-Glucono-1,5-lactone. D-Glucose + Quinone <=> D-Glucono-1,5-lactone + Hydroquinone (R00305, EC 1.1.5.9). Catalysed by glucose dehydrogenase: KU306_15195.
- D-Glucose <=> D-Glucono-1,5-lactone. D-Glucose + Ubiquinone <=> D-Glucono-1,5-lactone + Ubiquinol (R06620, EC 1.1.5.2). Catalysed by quinoprotein glucose dehydrogenase: KU306_18125.
- D-Glucose 6-phosphate <=> D-Fructose 6-phosphate (R00771, EC 5.3.1.9). Catalysed by glucose-6-phosphate isomerase: KU306_02685.
- 1D-myo-Inositol 3-phosphate <=> myo-Inositol. 1D-myo-Inositol 3-phosphate + H2O <=> myo-Inositol + Orthophosphate (R01187, EC 3.1.3.25). Catalysed by myo-inositol-1(or 4)-monophosphatase: KU306_14285.
- Starch <=> D-Glucose 1-phosphate. Starch + Orthophosphate <=> Amylose + D-Glucose 1-phosphate (R02111, EC 2.4.1.1). Catalysed by 4-alpha-glucanotransferase: malQ (KU306_13515).
- L-Homoserine <=> O-Succinyl-L-homoserine. Succinyl-CoA + L-Homoserine <=> CoA + O-Succinyl-L-homoserine (R01777, EC 2.3.1.46). Catalysed by homoserine O-acetyltransferase/O-succinyltransferase: metX (KU306_04560).
- Succinate <=> Succinyl-CoA. ATP + Succinate + CoA <=> ADP + Orthophosphate + Succinyl-CoA (R00405, EC 6.2.1.5). Catalysed by succinyl-CoA synthetase alpha subunit: sucD (KU306_00440); succinyl-CoA synthetase beta subunit: sucC (KU306_00445).
- Succinate <=> Fumarate. Quinone + Succinate <=> Hydroquinone + Fumarate (R02164, EC 1.3.5.1). Catalysed by succinate dehydrogenase flavoprotein subunit: KU306_14490; succinate dehydrogenase iron-sulfur subunit: KU306_14485; succinate dehydrogenase cytochrome b subunit: sdhC (KU306_14475); succinate dehydrogenase membrane anchor subunit: KU306_14480.
- Succinate <=> Succinyl-CoA. Succinyl-CoA + Acetate <=> Acetyl-CoA + Succinate (R10343, EC 2.8.3.18). Catalysed by succinyl-CoA:acetate CoA-transferase: KU306_05950.
- L-Threonine <=> Glycine. L-Threonine <=> Glycine + Acetaldehyde (R00751, EC 4.1.2.48). Catalysed by threonine aldolase: KU306_05875.
- L-Threonine <=> 2-Oxobutanoate. L-Threonine <=> 2-Oxobutanoate + Ammonia (R00996, EC 4.3.1.19). Catalysed by threonine dehydratase: ilvA.
- beta-Citronellol <=> (R)-(+)-Citronellal. beta-Citronellol + NAD+ <=> (R)-(+)-Citronellal + NADH + H+ (R10125, EC 1.1.1.-). Catalysed by citronellol/citronellal dehydrogenase: KU306_11320.
- Penicillin <=> 6-Aminopenicillanate. Penicillin + H2O <=> Carboxylate + 6-Aminopenicillanate (R02170, EC 3.5.1.11). Catalysed by penicillin G amidase: KU306_10385.
- AMP <=> ADP. ATP + AMP <=> 2 ADP (R00127, EC 2.7.4.3). Catalysed by adenylate kinase: KU306_00660; adenylate kinase: KU306_11230.
- IMP <=> 1-(5'-Phosphoribosyl)-5-formamido-4-imidazolecarboxamide. IMP + H2O <=> 1-(5'-Phosphoribosyl)-5-formamido-4-imidazolecarboxamide (R01127, EC 3.5.4.10). Catalysed by IMP cyclohydrolase: KU306_04700.
- IMP <=> Xanthosine 5'-phosphate. IMP + NAD+ + H2O <=> Xanthosine 5'-phosphate + NADH + H+ (R01130, EC 1.1.1.205). Catalysed by IMP dehydrogenase: guaB (KU306_11050), KU306_17480.
- Xanthosine 5'-phosphate <=> Xanthosine. Xanthosine 5'-phosphate + H2O <=> Xanthosine + Orthophosphate (R02719, EC 3.1.3.5). Catalysed by 5'/3'-nucleotidase: surE (KU306_11340), surE (KU306_18050).
- L-Asparagine <=> L-Aspartate. L-Asparagine + H2O <=> L-Aspartate + Ammonia (R00485, EC 3.5.1.1). Catalysed by L-asparaginase / beta-aspartyl-peptidase: KU306_15730.
- L-Asparagine <=> L-Aspartate. ATP + L-Aspartate + L-Glutamine + H2O <=> AMP + Diphosphate + L-Asparagine + L-Glutamate (R00578, EC 6.3.5.4). Catalysed by asparagine synthase (glutamine-hydrolysing): KU306_09865.
- N-Acetylornithine <=> L-Ornithine. N-Acetylornithine + H2O <=> Acetate + L-Ornithine (R00669, EC 3.5.1.16). Catalysed by acetylornithine deacetylase: KU306_03430, KU306_06680.
- 5-Phosphoribosylamine <=> 5-Phospho-alpha-D-ribose 1-diphosphate. 5-Phosphoribosylamine + Diphosphate + L-Glutamate <=> L-Glutamine + 5-Phospho-alpha-D-ribose 1-diphosphate + H2O (R01072, EC 2.4.2.14). Catalysed by amidophosphoribosyltransferase: purF (KU306_14965).
- L-Leucine <=> 4-Methyl-2-oxopentanoate. L-Leucine + 2-Oxoglutarate <=> 4-Methyl-2-oxopentanoate + L-Glutamate (R01090, EC 2.6.1.42). Catalysed by branched-chain amino acid aminotransferase: KU306_06340, KU306_08090.
- beta-D-Glucose <=> beta-D-Glucose 6-phosphate. ATP + beta-D-Glucose <=> ADP + beta-D-Glucose 6-phosphate (R01600, EC 2.7.1.2). Catalysed by glucokinase: KU306_06615.
- alpha-D-Glucose <=> alpha-D-Glucose 6-phosphate. ATP + alpha-D-Glucose <=> ADP + alpha-D-Glucose 6-phosphate (R01786, EC 2.7.1.2). Catalysed by glucokinase: KU306_06615.
- Prunasin <=> Mandelonitrile. Prunasin + H2O <=> Mandelonitrile + D-Glucose (R02558, EC 3.2.1.21). Catalysed by beta-glucosidase: KU306_03785.
- Prunasin <=> Amygdalin. Prunasin + D-Glucose <=> Amygdalin + H2O (R02985, EC 3.2.1.21). Catalysed by beta-glucosidase: KU306_03785.
- (S)-3-Hydroxybutanoyl-CoA <=> Crotonoyl-CoA. (S)-3-Hydroxybutanoyl-CoA <=> Crotonoyl-CoA + H2O (R03026, EC 4.2.1.150). Catalysed by short-chain-enoyl-CoA hydratase: KU306_11760.
- 5-Phosphoribosylamine <=> 5'-Phosphoribosylglycinamide. ATP + 5-Phosphoribosylamine + Glycine <=> ADP + Orthophosphate + 5'-Phosphoribosylglycinamide (R04144, EC 6.3.4.13). Catalysed by phosphoribosylamine---glycine ligase: purD (KU306_13375).
- 5'-Phosphoribosylglycinamide <=> 5'-Phosphoribosyl-N-formylglycinamide. 10-Formyltetrahydrofolate + 5'-Phosphoribosylglycinamide <=> Tetrahydrofolate + 5'-Phosphoribosyl-N-formylglycinamide (R04325, EC 2.1.2.2). Catalysed by phosphoribosylglycinamide/phosphoribosylaminoimidazolecarboxamide formyltransferase: purH (KU306_10105).
- 5'-Phosphoribosyl-N-formylglycinamide <=> 2-(Formamido)-N1-(5'-phosphoribosyl)acetamidine. ATP + 5'-Phosphoribosyl-N-formylglycinamide + L-Glutamine + H2O <=> ADP + Orthophosphate + 2-(Formamido)-N1-(5'-phosphoribosyl)acetamidine + L-Glutamate (R04463, EC 6.3.5.3). Catalysed by phosphoribosylformylglycinamidine synthase subunit PurS: purS (KU306_02110); phosphoribosylformylglycinamidine synthase subunit PurQ / glutaminase: purQ; phosphoribosylformylglycinamidine synthase subunit PurL: purL (KU306_09850).
- 2-(Formamido)-N1-(5'-phosphoribosyl)acetamidine <=> Aminoimidazole ribotide. ATP + 2-(Formamido)-N1-(5'-phosphoribosyl)acetamidine <=> ADP + Orthophosphate + Aminoimidazole ribotide (R04208, EC 6.3.3.1). Catalysed by phosphoribosylformylglycinamidine cyclo-ligase: purM (KU306_12855).
- Aminoimidazole ribotide <=> 5-Carboxyamino-1-(5-phospho-D-ribosyl)imidazole. ATP + Aminoimidazole ribotide + HCO3- <=> ADP + Orthophosphate + 5-Carboxyamino-1-(5-phospho-D-ribosyl)imidazole (R07404, EC 6.3.4.18). Catalysed by 5-(carboxyamino)imidazole ribonucleotide synthase: KU306_09485.
- 5-Carboxyamino-1-(5-phospho-D-ribosyl)imidazole <=> 1-(5-Phospho-D-ribosyl)-5-amino-4-imidazolecarboxylate (R07405, EC 5.4.99.18). Catalysed by 5-(carboxyamino)imidazole ribonucleotide mutase: purE (KU306_09490).
- 1-(5-Phospho-D-ribosyl)-5-amino-4-imidazolecarboxylate <=> 1-(5'-Phosphoribosyl)-5-amino-4-(N-succinocarboxamide)-imidazole. ATP + 1-(5-Phospho-D-ribosyl)-5-amino-4-imidazolecarboxylate + L-Aspartate <=> ADP + Orthophosphate + 1-(5'-Phosphoribosyl)-5-amino-4-(N-succinocarboxamide)-imidazole (R04591, EC 6.3.2.6). Catalysed by phosphoribosylaminoimidazole-succinocarboxamide synthase: KU306_02090.
- 1-(5'-Phosphoribosyl)-5-amino-4-(N-succinocarboxamide)-imidazole <=> 1-(5'-Phosphoribosyl)-5-amino-4-imidazolecarboxamide. 1-(5'-Phosphoribosyl)-5-amino-4-(N-succinocarboxamide)-imidazole <=> Fumarate + 1-(5'-Phosphoribosyl)-5-amino-4-imidazolecarboxamide (R04559, EC 4.3.2.2). Catalysed by adenylosuccinate lyase: purB (KU306_10100).
- 1-(5'-Phosphoribosyl)-5-amino-4-imidazolecarboxamide <=> 1-(5'-Phosphoribosyl)-5-formamido-4-imidazolecarboxamide. 10-Formyltetrahydrofolate + 1-(5'-Phosphoribosyl)-5-amino-4-imidazolecarboxamide <=> Tetrahydrofolate + 1-(5'-Phosphoribosyl)-5-formamido-4-imidazolecarboxamide (R04560, EC 2.1.2.3). Catalysed by phosphoribosylglycinamide/phosphoribosylaminoimidazolecarboxamide formyltransferase: purH.
- Very-long-chain acyl-CoA <=> Very-long-chain alpha-carboxyacyl-CoA. ATP + Very-long-chain acyl-CoA + HCO3- <=> ADP + Orthophosphate + Very-long-chain alpha-carboxyacyl-CoA (R13256, EC 6.4.1.-). Catalysed by acetyl-CoA/propionyl-CoA/long-chain acyl-CoA carboxylase, biotin carboxylase, biotin carboxyl carrier protein: KU306_00590.
- UDP-glucose <=> alpha,alpha'-Trehalose 6-phosphate. UDP-glucose + alpha-D-Glucose 6-phosphate <=> UDP + alpha,alpha'-Trehalose 6-phosphate (R02737, EC 2.4.1.15). Catalysed by trehalose 6-phosphate synthase: KU306_15260.
- Prephytoene diphosphate <=> all-trans-Phytoene + Diphosphate (R07270, EC 2.5.1.32). Catalysed by 15-cis-phytoene synthase: KU306_00335.
- Enzyme N6-(dihydrolipoyl)lysine + NAD+ <=> Enzyme N6-(lipoyl)lysine + NADH + H+ (R07618, EC 1.8.1.4). Catalysed by dihydrolipoyl dehydrogenase: lpdA.

## Other genes on the map
- KU306_07370: rhodanese-like domain-containing protein [K02439; EC 2.8.1.1]
- KU306_04860: acetylglutamate/acetylaminoadipate kinase [K05828; EC 2.7.2.17, 2.7.2.19]
- argC (KU306_04865): N-acetyl-gamma-glutamyl-phosphate reductase [K05829; EC 1.2.1.103, 1.2.1.106]
- KU306_04855: aspartate aminotransferase family protein [K05830; EC 2.6.1.118, 2.6.1.124]
- KU306_00275: TIGR00300 family protein [K28013; EC 4.3.1.12]

## Modules complete in this genome
- Valine/isoleucine biosynthesis, pyruvate => valine / 2-oxobutanoate => isoleucine (M00019)
- Cysteine biosynthesis, serine => cysteine (M00021)
- Tryptophan biosynthesis, chorismate => tryptophan (M00023)
- C10-C20 isoprenoid biosynthesis, bacteria (M00364)
- C10-C20 isoprenoid biosynthesis, archaea (M00365)
- Glyoxylate cycle (M00012)
- Threonine biosynthesis, aspartate => homoserine => threonine (M00018)
- Leucine biosynthesis, 2-oxoisovalerate => 2-oxoisocaproate (M00432)
- C5 isoprenoid biosynthesis, mevalonate pathway, archaea (M00849)
- Heme biosynthesis, archaea, siroheme => heme (M00847)
- Bacterioruberin biosynthesis, archaea, lycopene => bacterioruberin (M01041)

## Related pathways
- Glycolysis / Gluconeogenesis; Citrate cycle (TCA cycle); Pentose phosphate pathway; Ascorbate and aldarate metabolism; Steroid biosynthesis; Ubiquinone and other terpenoid-quinone biosynthesis; Arginine biosynthesis; Purine metabolism; Alanine, aspartate and glutamate metabolism; Glycine, serine and threonine metabolism; Monobactam biosynthesis; Cysteine and methionine metabolism; Valine, leucine and isoleucine degradation; Valine, leucine and isoleucine biosynthesis; Lysine biosynthesis; Histidine metabolism; Tryptophan metabolism; Phenylalanine, tyrosine and tryptophan biosynthesis; Novobiocin biosynthesis; Phenazine biosynthesis; Cyanoamino acid metabolism; Starch and sucrose metabolism; Streptomycin biosynthesis; Glycerophospholipid metabolism; alpha-Linolenic acid metabolism; Glyoxylate and dicarboxylate metabolism; Butanoate metabolism; Riboflavin metabolism; Pantothenate and CoA biosynthesis; Porphyrin metabolism; Terpenoid backbone biosynthesis; Carotenoid biosynthesis; Sesquiterpenoid and triterpenoid biosynthesis; Biosynthesis of various plant secondary metabolites
